A KEGG organism pathway
Organism: Clostridium fermenticellae (Prokaryotes > Bacteria > Clostridia > Clostridium) (part 1 of 2)
Derived from the reference map by orthology, which does not show that the pathway is active here.

## Reaction sequence 1
Step 1: Pyruvate <=> (S)-2-Acetolactate. (S)-2-Acetolactate + CO2 <=> 2 Pyruvate (R00226, EC 2.2.1.6). Catalysed by acetolactate synthase I/II/III large subunit: D4Z93_01680, ilvB (D4Z93_06315), ilvB (D4Z93_07195); acetolactate synthase I/III small subunit: D4Z93_06320.
Step 2: (S)-2-Acetolactate <=> 3-Hydroxy-3-methyl-2-oxobutanoic acid (R05071, EC 1.1.1.86). Catalysed by ketol-acid reductoisomerase: ilvC (D4Z93_07200).
Step 3: 3-Hydroxy-3-methyl-2-oxobutanoic acid <=> (R)-2,3-Dihydroxy-3-methylbutanoate. (R)-2,3-Dihydroxy-3-methylbutanoate + NADP+ <=> 3-Hydroxy-3-methyl-2-oxobutanoic acid + NADPH + H+ (R04440, EC 1.1.1.86). Catalysed by ketol-acid reductoisomerase: ilvC.
  Alternative to steps 2-3: (S)-2-Acetolactate => (R)-2,3-Dihydroxy-3-methylbutanoate. (R)-2,3-Dihydroxy-3-methylbutanoate + NADP+ <=> (S)-2-Acetolactate + NADPH + H+ (R04439, EC 1.1.1.86). Catalysed by ketol-acid reductoisomerase: ilvC.
Step 4: (R)-2,3-Dihydroxy-3-methylbutanoate <=> 3-Methyl-2-oxobutanoic acid. (R)-2,3-Dihydroxy-3-methylbutanoate <=> 3-Methyl-2-oxobutanoic acid + H2O (R04441, EC 4.2.1.9). Catalysed by dihydroxy-acid dehydratase: ilvD (D4Z93_07190).
Step 5: 3-Methyl-2-oxobutanoic acid <=> L-Valine. L-Valine + 2-Oxoglutarate <=> 3-Methyl-2-oxobutanoic acid + L-Glutamate (R01214, EC 2.6.1.42). Catalysed by branched-chain amino acid aminotransferase: D4Z93_09385.
Step 6: New starting compound: 2-Oxobutanoate <=> (S)-2-Aceto-2-hydroxybutanoate. Pyruvate + 2-Oxobutanoate <=> (S)-2-Aceto-2-hydroxybutanoate + CO2 (R08648, EC 2.2.1.6). Catalysed by acetolactate synthase I/II/III large subunit: D4Z93_01680, ilvB; acetolactate synthase I/III small subunit: D4Z93_06320.
Step 7: (S)-2-Aceto-2-hydroxybutanoate <=> (R)-3-Hydroxy-3-methyl-2-oxopentanoate (R05069, EC 1.1.1.86). Catalysed by ketol-acid reductoisomerase: ilvC.
Step 8: (R)-3-Hydroxy-3-methyl-2-oxopentanoate <=> (R)-2,3-Dihydroxy-3-methylpentanoate. (R)-2,3-Dihydroxy-3-methylpentanoate + NADP+ <=> (R)-3-Hydroxy-3-methyl-2-oxopentanoate + NADPH + H+ (R05068, EC 1.1.1.86). Catalysed by ketol-acid reductoisomerase: ilvC.
Step 9: (R)-2,3-Dihydroxy-3-methylpentanoate <=> (S)-3-Methyl-2-oxopentanoic acid. (R)-2,3-Dihydroxy-3-methylpentanoate <=> (S)-3-Methyl-2-oxopentanoic acid + H2O (R05070, EC 4.2.1.9). Catalysed by dihydroxy-acid dehydratase: ilvD.
Step 10: (S)-3-Methyl-2-oxopentanoic acid <=> L-Isoleucine. L-Isoleucine + 2-Oxoglutarate <=> (S)-3-Methyl-2-oxopentanoic acid + L-Glutamate (R02199, EC 2.6.1.42). Catalysed by branched-chain amino acid aminotransferase: D4Z93_09385.

## Reaction sequence 2
Step 1: 5-Phospho-alpha-D-ribose 1-diphosphate <=> 1-(5-Phospho-D-ribosyl)-ATP. 1-(5-Phospho-D-ribosyl)-ATP + Diphosphate <=> ATP + 5-Phospho-alpha-D-ribose 1-diphosphate (R01071, EC 2.4.2.17). Catalysed by ATP phosphoribosyltransferase: D4Z93_06015; ATP phosphoribosyltransferase regulatory subunit: hisZ (D4Z93_06010).
Step 2: 1-(5-Phospho-D-ribosyl)-ATP <=> Phosphoribosyl-AMP. 1-(5-Phospho-D-ribosyl)-ATP + H2O <=> Phosphoribosyl-AMP + Diphosphate (R04035, EC 3.6.1.31). Catalysed by phosphoribosyl-ATP pyrophosphohydrolase: hisE (D4Z93_06055).
Step 3: Phosphoribosyl-AMP <=> 5-(5-Phospho-D-ribosylaminoformimino)-1-(5-phosphoribosyl)-imidazole-4-carboxamide. Phosphoribosyl-AMP + H2O <=> 5-(5-Phospho-D-ribosylaminoformimino)-1-(5-phosphoribosyl)-imidazole-4-carboxamide (R04037, EC 3.5.4.19). Catalysed by phosphoribosyl-AMP cyclohydrolase: hisI (D4Z93_06050).
Step 4: 5-(5-Phospho-D-ribosylaminoformimino)-1-(5-phosphoribosyl)-imidazole-4-carboxamide <=> N-(5'-Phospho-D-1'-ribulosylformimino)-5-amino-1-(5''-phospho-D-ribosyl)-4-imidazolecarboxamide (R04640, EC 5.3.1.16). Catalysed by phosphoribosylformimino-5-aminoimidazole carboxamide ribotide isomerase: hisA (D4Z93_06040).
Step 5: N-(5'-Phospho-D-1'-ribulosylformimino)-5-amino-1-(5''-phospho-D-ribosyl)-4-imidazolecarboxamide <=> D-erythro-1-(Imidazol-4-yl)glycerol 3-phosphate. N-(5'-Phospho-D-1'-ribulosylformimino)-5-amino-1-(5''-phospho-D-ribosyl)-4-imidazolecarboxamide + L-Glutamine <=> D-erythro-1-(Imidazol-4-yl)glycerol 3-phosphate + 1-(5'-Phosphoribosyl)-5-amino-4-imidazolecarboxamide + L-Glutamate (R04558, EC 4.3.2.10). Catalysed by imidazole glycerol-phosphate synthase subunit HisF: hisF (D4Z93_06045); imidazole glycerol-phosphate synthase subunit HisH: hisH (D4Z93_06035).
Step 6: D-erythro-1-(Imidazol-4-yl)glycerol 3-phosphate <=> 3-(Imidazol-4-yl)-2-oxopropyl phosphate. D-erythro-1-(Imidazol-4-yl)glycerol 3-phosphate <=> 3-(Imidazol-4-yl)-2-oxopropyl phosphate + H2O (R03457, EC 4.2.1.19). Catalysed by imidazoleglycerol-phosphate dehydratase: hisB (D4Z93_06030).
Step 7: 3-(Imidazol-4-yl)-2-oxopropyl phosphate <=> L-Histidinol phosphate. L-Histidinol phosphate + 2-Oxoglutarate <=> 3-(Imidazol-4-yl)-2-oxopropyl phosphate + L-Glutamate (R03243, EC 2.6.1.9). Catalysed by histidinol-phosphate aminotransferase: hisC (D4Z93_06025), hisC (D4Z93_07585).
Step 8: L-Histidinol phosphate <=> L-Histidinol. L-Histidinol phosphate + H2O <=> L-Histidinol + Orthophosphate (R03013, EC 3.1.3.15). Catalysed by histidinol-phosphatase (PHP family): D4Z93_06140.
Step 9: L-Histidinol <=> L-Histidinal. L-Histidinol + NAD+ <=> L-Histidinal + NADH + H+ (R03012, EC 1.1.1.23). Catalysed by histidinol dehydrogenase: hisD (D4Z93_06020).
Step 10: L-Histidinal <=> L-Histidine. L-Histidinal + H2O + NAD+ <=> L-Histidine + NADH + H+ (R01163, EC 1.1.1.23). Catalysed by histidinol dehydrogenase: hisD.

## Reaction sequence 3
Step 1: L-Aspartate <=> 4-Phospho-L-aspartate. ATP + L-Aspartate <=> ADP + 4-Phospho-L-aspartate (R00480, EC 2.7.2.4). Catalysed by aspartate kinase: D4Z93_09615, D4Z93_10035.
Step 2: 4-Phospho-L-aspartate <=> L-Aspartate 4-semialdehyde. L-Aspartate 4-semialdehyde + Orthophosphate + NADP+ <=> 4-Phospho-L-aspartate + NADPH + H+ (R02291, EC 1.2.1.11). Catalysed by aspartate-semialdehyde dehydrogenase: D4Z93_04225.
Step 3: L-Aspartate 4-semialdehyde <=> L-Homoserine. L-Homoserine + NAD+ <=> L-Aspartate 4-semialdehyde + NADH + H+ (R01773, EC 1.1.1.3). Catalysed by homoserine dehydrogenase: D4Z93_04825. Alternatively: L-Homoserine + NADP+ <=> L-Aspartate 4-semialdehyde + NADPH + H+ (R01775, EC 1.1.1.3). Catalysed by homoserine dehydrogenase: D4Z93_04825.
Step 4: L-Homoserine <=> O-Phospho-L-homoserine. ATP + L-Homoserine <=> ADP + O-Phospho-L-homoserine (R01771, EC 2.7.1.39). Catalysed by homoserine kinase: D4Z93_04830.
Step 5: O-Phospho-L-homoserine <=> L-Threonine. O-Phospho-L-homoserine + H2O <=> L-Threonine + Orthophosphate (R01466, EC 4.2.3.1). Catalysed by threonine synthase: D4Z93_11205.

## Reaction sequence 4
Step 1: 3-Methyl-2-oxobutanoic acid + Acetyl-CoA <=> alpha-Isopropylmalate. alpha-Isopropylmalate + CoA <=> Acetyl-CoA + 3-Methyl-2-oxobutanoic acid + H2O (R01213, EC 2.3.3.13). Catalysed by 2-isopropylmalate synthase: D4Z93_06295.
Step 2: alpha-Isopropylmalate <=> (2R,3S)-3-Isopropylmalate. alpha-Isopropylmalate <=> 2-Isopropylmaleate + H2O (R03968, EC 4.2.1.33). Catalysed by 3-isopropylmalate/(R)-2-methylmalate dehydratase large subunit: leuC (D4Z93_06300); 3-isopropylmalate/(R)-2-methylmalate dehydratase small subunit: leuD (D4Z93_06305). Then: (2R,3S)-3-Isopropylmalate <=> 2-Isopropylmaleate + H2O (R04001, EC 4.2.1.33). Catalysed by 3-isopropylmalate/(R)-2-methylmalate dehydratase large subunit: leuC; 3-isopropylmalate/(R)-2-methylmalate dehydratase small subunit: leuD.
Step 3: (2R,3S)-3-Isopropylmalate => 4-Methyl-2-oxopentanoate. (2R,3S)-3-Isopropylmalate + NAD+ <=> (2S)-2-Isopropyl-3-oxosuccinate + NADH + H+ (R04426, EC 1.1.1.85). Catalysed by 3-isopropylmalate dehydrogenase: leuB (D4Z93_06310). Then: 4-Methyl-2-oxopentanoate + CO2 <=> (2S)-2-Isopropyl-3-oxosuccinate (R01652). Non-enzymatic.

## Reaction sequence 5
Step 1: D-Glucose 1-phosphate <=> dTDP-glucose. dTTP + D-Glucose 1-phosphate <=> Diphosphate + dTDP-glucose (R02328, EC 2.7.7.24). Catalysed by glucose-1-phosphate thymidylyltransferase: rfbA (D4Z93_01795).
Step 2: dTDP-glucose <=> dTDP-4-oxo-6-deoxy-D-glucose. dTDP-glucose <=> dTDP-4-oxo-6-deoxy-D-glucose + H2O (R06513, EC 4.2.1.46). Catalysed by dTDP-glucose 4,6-dehydratase: rfbB (D4Z93_01785).
Step 3: dTDP-4-oxo-6-deoxy-D-glucose <=> dTDP-4-dehydro-beta-L-rhamnose (R06514, EC 5.1.3.13). Catalysed by dTDP-4-dehydrorhamnose 3,5-epimerase: rfbC (D4Z93_01790).
Step 4: dTDP-4-dehydro-beta-L-rhamnose <=> dTDP-L-rhamnose. dTDP-L-rhamnose + NADP+ <=> dTDP-4-dehydro-beta-L-rhamnose + NADPH + H+ (R02777, EC 1.1.1.133). Catalysed by dTDP-4-dehydrorhamnose reductase: rfbD (D4Z93_01800).

## Reaction sequence 6
Step 1: L-Serine <=> O-Acetyl-L-serine. L-Serine + Acetyl-CoA <=> O-Acetyl-L-serine + CoA (R00586, EC 2.3.1.30). Catalysed by serine O-acetyltransferase: cysE (D4Z93_12215).
Step 2: O-Acetyl-L-serine + Hydrogen sulfide <=> L-Cysteine. O-Acetyl-L-serine + Hydrogen sulfide <=> L-Cysteine + Acetate (R00897, EC 2.5.1.47). Catalysed by cysteine synthase: cysK (D4Z93_12220).

## Reaction sequence 7 (genes listed for only part of it)
Step 1: GTP <=> 2,5-Diamino-6-(5-phospho-D-ribosylamino)pyrimidin-4(3H)-one. GTP + 4 H2O <=> Formate + 2,5-Diamino-6-(5-phospho-D-ribosylamino)pyrimidin-4(3H)-one + 2 Orthophosphate (R00425, EC 3.5.4.25). Catalysed by 3,4-dihydroxy 2-butanone 4-phosphate synthase / GTP cyclohydrolase II: D4Z93_10510.
Step 2: 2,5-Diamino-6-(5-phospho-D-ribosylamino)pyrimidin-4(3H)-one <=> 5-Amino-6-(5'-phosphoribosylamino)uracil. 2,5-Diamino-6-(5-phospho-D-ribosylamino)pyrimidin-4(3H)-one + H2O <=> 5-Amino-6-(5'-phosphoribosylamino)uracil + Ammonia (R03459, EC 3.5.4.26). Catalysed by diaminohydroxyphosphoribosylaminopyrimidine deaminase / 5-amino-6-(5-phosphoribosylamino)uracil reductase: ribD (D4Z93_10520).
Step 3: 5-Amino-6-(5'-phosphoribosylamino)uracil <=> 5-Amino-6-(5'-phospho-D-ribitylamino)uracil. 5-Amino-6-(5'-phospho-D-ribitylamino)uracil + NADP+ <=> 5-Amino-6-(5'-phosphoribosylamino)uracil + NADPH + H+ (R03458, EC 1.1.1.193). Catalysed by diaminohydroxyphosphoribosylaminopyrimidine deaminase / 5-amino-6-(5-phosphoribosylamino)uracil reductase: ribD.
Step 4: 5-Amino-6-(5'-phospho-D-ribitylamino)uracil <=> 5-Amino-6-(1-D-ribitylamino)uracil. Reaction R07280. No gene is listed for this step.
Step 5: New starting compound: D-Ribulose 5-phosphate <=> L-3,4-Dihydroxybutan-2-one 4-phosphate. D-Ribulose 5-phosphate <=> L-3,4-Dihydroxybutan-2-one 4-phosphate + Formate (R07281, EC 4.1.99.12). Catalysed by 3,4-dihydroxy 2-butanone 4-phosphate synthase / GTP cyclohydrolase II: D4Z93_10510.
Step 6: 5-Amino-6-(1-D-ribitylamino)uracil + L-3,4-Dihydroxybutan-2-one 4-phosphate <=> 6,7-Dimethyl-8-(D-ribityl)lumazine. 5-Amino-6-(1-D-ribitylamino)uracil + L-3,4-Dihydroxybutan-2-one 4-phosphate <=> 6,7-Dimethyl-8-(D-ribityl)lumazine + 2 H2O + Orthophosphate (R04457, EC 2.5.1.78). Catalysed by 6,7-dimethyl-8-ribityllumazine synthase: D4Z93_10505.
Step 7: 6,7-Dimethyl-8-(D-ribityl)lumazine <=> Riboflavin. 2 6,7-Dimethyl-8-(D-ribityl)lumazine <=> Riboflavin + 5-Amino-6-(1-D-ribitylamino)uracil (R00066, EC 2.5.1.9). Catalysed by riboflavin synthase: ribE (D4Z93_10515).
Step 8: Riboflavin <=> FMN. ATP + Riboflavin <=> ADP + FMN (R00549, EC 2.7.1.26). Catalysed by riboflavin kinase / FMN adenylyltransferase: D4Z93_05905.
Step 9: FMN <=> FAD. ATP + FMN <=> Diphosphate + FAD (R00161, EC 2.7.7.2). Catalysed by riboflavin kinase / FMN adenylyltransferase: D4Z93_05905.

## Reaction sequence 8 (genes listed for only part of it)
Step 1: D-Glyceraldehyde 3-phosphate + Pyruvate <=> 1-Deoxy-D-xylulose 5-phosphate. Pyruvate + D-Glyceraldehyde 3-phosphate <=> 1-Deoxy-D-xylulose 5-phosphate + CO2 (R05636, EC 2.2.1.7). Catalysed by 1-deoxy-D-xylulose-5-phosphate synthase: dxs (D4Z93_08620).
Step 2: 1-Deoxy-D-xylulose 5-phosphate <=> 2-C-Methyl-D-erythritol 4-phosphate. 2-C-Methyl-D-erythritol 4-phosphate + NADP+ <=> 1-Deoxy-D-xylulose 5-phosphate + NADPH + H+ (R05688, EC 1.1.1.267). Catalysed by 1-deoxy-D-xylulose-5-phosphate reductoisomerase: D4Z93_05850.
Step 3: 2-C-Methyl-D-erythritol 4-phosphate <=> 4-(Cytidine 5'-diphospho)-2-C-methyl-D-erythritol. 2-C-Methyl-D-erythritol 4-phosphate + CTP <=> 4-(Cytidine 5'-diphospho)-2-C-methyl-D-erythritol + Diphosphate (R05633, EC 2.7.7.60). Catalysed by 2-C-methyl-D-erythritol 4-phosphate cytidylyltransferase: ispD (D4Z93_01185).
Step 4: 4-(Cytidine 5'-diphospho)-2-C-methyl-D-erythritol <=> 2-Phospho-4-(cytidine 5'-diphospho)-2-C-methyl-D-erythritol. 4-(Cytidine 5'-diphospho)-2-C-methyl-D-erythritol + ATP <=> 2-Phospho-4-(cytidine 5'-diphospho)-2-C-methyl-D-erythritol + ADP (R05634, EC 2.7.1.148). Catalysed by 4-diphosphocytidyl-2-C-methyl-D-erythritol kinase: D4Z93_00790.
Step 5: 2-Phospho-4-(cytidine 5'-diphospho)-2-C-methyl-D-erythritol <=> 2-C-Methyl-D-erythritol 2,4-cyclodiphosphate. 2-Phospho-4-(cytidine 5'-diphospho)-2-C-methyl-D-erythritol <=> 2-C-Methyl-D-erythritol 2,4-cyclodiphosphate + CMP (R05637, EC 4.6.1.12). Catalysed by 2-C-methyl-D-erythritol 2,4-cyclodiphosphate synthase: D4Z93_00505.
Step 6: 2-C-Methyl-D-erythritol 2,4-cyclodiphosphate <=> 1-Hydroxy-2-methyl-2-butenyl 4-diphosphate. 2-C-Methyl-D-erythritol 2,4-cyclodiphosphate + 2 Reduced ferredoxin <=> 1-Hydroxy-2-methyl-2-butenyl 4-diphosphate + H2O + 2 Oxidized ferredoxin (R08689, EC 1.17.7.1). Catalysed by (E)-4-hydroxy-3-methylbut-2-enyl-diphosphate synthase: D4Z93_05860. Alternatively: 1-Hydroxy-2-methyl-2-butenyl 4-diphosphate + H2O + Oxidized flavodoxin <=> 2-C-Methyl-D-erythritol 2,4-cyclodiphosphate + Reduced flavodoxin (R10859, EC 1.17.7.3). Catalysed by (E)-4-hydroxy-3-methylbut-2-enyl-diphosphate synthase: D4Z93_05860.
Step 7: 1-Hydroxy-2-methyl-2-butenyl 4-diphosphate <=> Isopentenyl diphosphate. 1-Hydroxy-2-methyl-2-butenyl 4-diphosphate + 2 Reduced ferredoxin + 2 H+ <=> Isopentenyl diphosphate + 2 Oxidized ferredoxin + H2O (R05884, EC 1.17.7.4). Catalysed by 4-hydroxy-3-methylbut-2-en-1-yl diphosphate reductase: D4Z93_07120.
Step 8: Isopentenyl diphosphate <=> Dimethylallyl diphosphate. Reaction R01123. No gene is listed for this step.

## Reaction sequence 9 (genes listed for only part of it)
Step 1: L-Aspartate <=> 4-Phospho-L-aspartate. Reaction R00480 (D4Z93_09615, D4Z93_10035), as in step 1 of reaction sequence 3.
Step 2: 4-Phospho-L-aspartate <=> L-Aspartate 4-semialdehyde. Reaction R02291 (D4Z93_04225), as in step 2 of reaction sequence 3.
Step 3: L-Aspartate 4-semialdehyde <=> (2S,4S)-4-Hydroxy-2,3,4,5-tetrahydrodipicolinate. L-Aspartate 4-semialdehyde + Pyruvate <=> (2S,4S)-4-Hydroxy-2,3,4,5-tetrahydrodipicolinate + H2O (R10147, EC 4.3.3.7). Catalysed by 4-hydroxy-tetrahydrodipicolinate synthase: D4Z93_04220.
Step 4: (2S,4S)-4-Hydroxy-2,3,4,5-tetrahydrodipicolinate <=> 2,3,4,5-Tetrahydrodipicolinate. 2,3,4,5-Tetrahydrodipicolinate + NAD+ + H2O <=> (2S,4S)-4-Hydroxy-2,3,4,5-tetrahydrodipicolinate + NADH + H+ (R04198, EC 1.17.1.8). Catalysed by 4-hydroxy-tetrahydrodipicolinate reductase: D4Z93_04215, D4Z93_06710, dapB (D4Z93_11860). Alternatively: 2,3,4,5-Tetrahydrodipicolinate + NADP+ + H2O <=> (2S,4S)-4-Hydroxy-2,3,4,5-tetrahydrodipicolinate + NADPH + H+ (R04199, EC 1.17.1.8). Catalysed by 4-hydroxy-tetrahydrodipicolinate reductase: D4Z93_04215, D4Z93_06710, dapB.
Step 5: 2,3,4,5-Tetrahydrodipicolinate <=> LL-2,6-Diaminoheptanedioate. Reaction R07613. No gene is listed for this step.
Step 6: LL-2,6-Diaminoheptanedioate <=> meso-2,6-Diaminoheptanedioate (R02735, EC 5.1.1.7). Catalysed by diaminopimelate epimerase: D4Z93_08775.
Step 7: meso-2,6-Diaminoheptanedioate <=> L-Lysine. meso-2,6-Diaminoheptanedioate <=> L-Lysine + CO2 (R00451, EC 4.1.1.20). Catalysed by diaminopimelate decarboxylase: lysA (D4Z93_10030), D4Z93_12200.

## Reaction sequence 10 (genes listed for only part of it)
Step 1: Phosphoenolpyruvate + D-Erythrose 4-phosphate <=> 2-Dehydro-3-deoxy-D-arabino-heptonate 7-phosphate. Phosphoenolpyruvate + D-Erythrose 4-phosphate + H2O <=> 2-Dehydro-3-deoxy-D-arabino-heptonate 7-phosphate + Orthophosphate (R01826, EC 2.5.1.54). Catalysed by 3-deoxy-7-phosphoheptulonate synthase: aroF (D4Z93_07920).
Step 2: 2-Dehydro-3-deoxy-D-arabino-heptonate 7-phosphate <=> 3-Dehydroquinate. 2-Dehydro-3-deoxy-D-arabino-heptonate 7-phosphate <=> 3-Dehydroquinate + Orthophosphate (R03083, EC 4.2.3.4). Catalysed by 3-dehydroquinate synthase: D4Z93_07910.
Step 3: 3-Dehydroquinate <=> 3-Dehydroshikimate. 3-Dehydroquinate <=> 3-Dehydroshikimate + H2O (R03084, EC 4.2.1.10). Catalysed by 3-dehydroquinate dehydratase I: D4Z93_11785.
Step 4: 3-Dehydroshikimate <=> Shikimate. Reaction R02413. No gene is listed for this step.
Step 5: Shikimate <=> Shikimate 3-phosphate. ATP + Shikimate <=> ADP + Shikimate 3-phosphate (R02412, EC 2.7.1.71). Catalysed by shikimate kinase: D4Z93_07885.
Step 6: Shikimate 3-phosphate <=> 5-O-(1-Carboxyvinyl)-3-phosphoshikimate. Phosphoenolpyruvate + Shikimate 3-phosphate <=> Orthophosphate + 5-O-(1-Carboxyvinyl)-3-phosphoshikimate (R03460, EC 2.5.1.19). Catalysed by 3-phosphoshikimate 1-carboxyvinyltransferase: aroA (D4Z93_07905).
Step 7: 5-O-(1-Carboxyvinyl)-3-phosphoshikimate <=> Chorismate. 5-O-(1-Carboxyvinyl)-3-phosphoshikimate <=> Chorismate + Orthophosphate (R01714, EC 4.2.3.5). Catalysed by chorismate synthase: D4Z93_07900.

## Reaction sequence 11 (genes listed for only part of it)
Step 1: L-Glutamyl-tRNA(Glu) <=> (S)-4-Amino-5-oxopentanoate. Reaction R04109. No gene is listed for this step.
Step 2: (S)-4-Amino-5-oxopentanoate <=> 5-Aminolevulinate. Reaction R02272. No gene is listed for this step.
Step 3: 5-Aminolevulinate <=> Porphobilinogen. 2 5-Aminolevulinate <=> Porphobilinogen + 2 H2O (R00036, EC 4.2.1.24). Catalysed by porphobilinogen synthase: D4Z93_11080.
Step 4: Porphobilinogen <=> Hydroxymethylbilane. 4 Porphobilinogen + H2O <=> Hydroxymethylbilane + 4 Ammonia (R00084, EC 2.5.1.61). Catalysed by hydroxymethylbilane synthase: D4Z93_11090.
Step 5: Hydroxymethylbilane <=> Uroporphyrinogen III. Hydroxymethylbilane <=> Uroporphyrinogen III + H2O (R03165, EC 4.2.1.75). Catalysed by uroporphyrinogen III methyltransferase / synthase: cobA (D4Z93_11085).
Step 6: Uroporphyrinogen III <=> Precorrin 2. 2 S-Adenosyl-L-methionine + Uroporphyrinogen III <=> 2 S-Adenosyl-L-homocysteine + Precorrin 2 (R03194, EC 2.1.1.107). Catalysed by uroporphyrinogen III methyltransferase / synthase: cobA.
Step 7: Precorrin 2 <=> Sirohydrochlorin. Precorrin 2 + NAD+ <=> Sirohydrochlorin + NADH + H+ (R03947, EC 1.3.1.76). Catalysed by precorrin-2 dehydrogenase: D4Z93_11095.
Step 8: Sirohydrochlorin <=> Siroheme. Reaction R02864. No gene is listed for this step.

## Reaction sequence 12 (genes listed for only part of it)
Step 1: Ammonia <=> L-Glutamine. ATP + L-Glutamate + Ammonia <=> ADP + Orthophosphate + L-Glutamine (R00253, EC 6.3.1.2). Catalysed by glutamine synthetase: D4Z93_12650.
Step 2: L-Glutamine <=> Carbamoyl phosphate. 2 ATP + L-Glutamine + HCO3- + H2O <=> 2 ADP + Orthophosphate + L-Glutamate + Carbamoyl phosphate (R00575, EC 6.3.5.5). Catalysed by carbamoyl-phosphate synthase large subunit: carB (D4Z93_03920), D4Z93_07375; carbamoyl-phosphate synthase small subunit: D4Z93_03915, D4Z93_07380.
Step 3: Carbamoyl phosphate <=> L-Citrulline. Carbamoyl phosphate + L-Ornithine <=> Orthophosphate + L-Citrulline (R01398, EC 2.1.3.3). Catalysed by ornithine carbamoyltransferase: argF (D4Z93_00495).
Step 4: L-Citrulline <=> N-(L-Arginino)succinate. ATP + L-Citrulline + L-Aspartate <=> AMP + Diphosphate + N-(L-Arginino)succinate (R01954, EC 6.3.4.5). Catalysed by argininosuccinate synthase: D4Z93_11340.
Step 5: N-(L-Arginino)succinate <=> L-Arginine. N-(L-Arginino)succinate <=> Fumarate + L-Arginine (R01086, EC 4.3.2.1). Catalysed by argininosuccinate lyase: argH (D4Z93_11335).
Step 6: L-Arginine <=> CO2 + Ammonia. Reaction R13308. No gene is listed for this step.

## Reaction sequence 13
Step 1: Chorismate <=> Prephenate (R01715, EC 5.4.99.5). Catalysed by chorismate mutase: D4Z93_04820; chorismate mutase / prephenate dehydratase: D4Z93_07895.
Step 2: Prephenate <=> Phenylpyruvate. Prephenate <=> Phenylpyruvate + H2O + CO2 (R01373, EC 4.2.1.51). Catalysed by chorismate mutase / prephenate dehydratase: D4Z93_07895.
Step 3: Phenylpyruvate <=> L-Phenylalanine. L-Phenylalanine + 2-Oxoglutarate <=> Phenylpyruvate + L-Glutamate (R00694, EC 2.6.1.1, 2.6.1.9). Catalysed by aspartate aminotransferase: D4Z93_05980, D4Z93_11150; histidinol-phosphate aminotransferase: hisC; aspartate aminotransferase: D4Z93_02175, D4Z93_11895.

## Reaction sequence 14
Step 1: Dimethylallyl diphosphate + Isopentenyl diphosphate <=> Geranyl diphosphate. Dimethylallyl diphosphate + Isopentenyl diphosphate <=> Diphosphate + Geranyl diphosphate (R01658, EC 2.5.1.1). Catalysed by geranylgeranyl diphosphate synthase, type II: D4Z93_08635.
Step 2: Geranyl diphosphate + Isopentenyl diphosphate <=> trans,trans-Farnesyl diphosphate. Geranyl diphosphate + Isopentenyl diphosphate <=> Diphosphate + trans,trans-Farnesyl diphosphate (R02003, EC 2.5.1.10). Catalysed by geranylgeranyl diphosphate synthase, type II: D4Z93_08635.
Step 3: trans,trans-Farnesyl diphosphate + Isopentenyl diphosphate <=> Geranylgeranyl diphosphate. trans,trans-Farnesyl diphosphate + Isopentenyl diphosphate <=> Diphosphate + Geranylgeranyl diphosphate (R02061, EC 2.5.1.29). Catalysed by geranylgeranyl diphosphate synthase, type II: D4Z93_08635.

## Reaction sequence 15 (genes listed for only part of it)
Step 1: D-Glucose 1-phosphate <=> ADP-glucose. ATP + D-Glucose 1-phosphate <=> Diphosphate + ADP-glucose (R00948, EC 2.7.7.27). Catalysed by glucose-1-phosphate adenylyltransferase: D4Z93_06405.
Step 2: ADP-glucose <=> Amylose. ADP-glucose + Amylose <=> ADP + Amylose (R02421, EC 2.4.1.21). Catalysed by starch synthase: glgA (D4Z93_06400).
Step 3: Amylose <=> Starch (R02110, EC 2.4.1.18). Catalysed by 1,4-alpha-glucan branching enzyme: glgB (D4Z93_06410).
Step 4: Starch <=> Maltodextrin. Reaction R11261. No gene is listed for this step.
Step 5: Maltodextrin <=> 1-alpha-D-[(1->4)-alpha-D-Glucosyl](n-1)-alpha-D-glucopyranoside. Reaction R01824. No gene is listed for this step.
Step 6: 1-alpha-D-[(1->4)-alpha-D-Glucosyl](n-1)-alpha-D-glucopyranoside <=> alpha,alpha-Trehalose. Reaction R11256. No gene is listed for this step.

## Further reactions
  Acetyl-CoA <=> Acetoacetyl-CoA. 2 Acetyl-CoA <=> CoA + Acetoacetyl-CoA (R00238, EC 2.3.1.9). Catalysed by acetyl-CoA C-acetyltransferase: D4Z93_00915, D4Z93_06555, D4Z93_11515.
  L-Glutamate <=> L-Glutamyl-tRNA(Glu). tRNA(Glu) + L-Glutamate + ATP <=> L-Glutamyl-tRNA(Glu) + Diphosphate + AMP (R05578, EC 6.1.1.17). Catalysed by glutamyl-tRNA synthetase: D4Z93_07465.
  2-Phosphoglycolate <=> Glycolate. 2-Phosphoglycolate + H2O <=> Glycolate + Orthophosphate (R01334, EC 3.1.3.18). Catalysed by phosphoglycolate phosphatase: D4Z93_07770, D4Z93_12900.
  Glycolate + Oxygen <=> Glyoxylate + Hydrogen peroxide (R00475, EC 1.1.3.15). Catalysed by glycolate dehydrogenase FAD-linked subunit: D4Z93_01560, D4Z93_05205.
  Glyoxylate + L-Glutamate <=> 2-Oxoglutarate + Glycine. Glycine + 2-Oxoglutarate <=> Glyoxylate + L-Glutamate (R00372, EC 2.6.1.-). Catalysed by 2-aminoadipate transaminase: D4Z93_07100, D4Z93_07205.
  Glycine <=> L-Serine. 5,10-Methylenetetrahydrofolate + Glycine + H2O <=> Tetrahydrofolate + L-Serine (R00945, EC 2.1.2.1). Catalysed by glycine hydroxymethyltransferase: D4Z93_11720.
  Hydroxypyruvate <=> D-Glycerate. D-Glycerate + NAD+ <=> Hydroxypyruvate + NADH + H+ (R01388, EC 1.1.1.81). Catalysed by glyoxylate/hydroxypyruvate/2-ketogluconate reductase: D4Z93_06070.
  Hydroxypyruvate <=> D-Glycerate. D-Glycerate + NADP+ <=> Hydroxypyruvate + NADPH + H+ (R01392, EC 1.1.1.79, 1.1.1.81). Catalysed by glyoxylate/hydroxypyruvate/2-ketogluconate reductase: D4Z93_06070.
  Glycine <=> Ammonia. Glycine + Tetrahydrofolate + NAD+ <=> 5,10-Methylenetetrahydrofolate + Ammonia + CO2 + NADH + H+ (R01221, EC 1.4.1.27). Catalysed by dihydrolipoyl dehydrogenase: lpdA (D4Z93_03060); glycine cleavage system H protein: D4Z93_03045.
  D-Fructose 6-phosphate <=> D-Mannose 6-phosphate. D-Mannose 6-phosphate <=> D-Fructose 6-phosphate (R00772, EC 5.3.1.8). Catalysed by mannose-6-phosphate isomerase: D4Z93_11695.
  D-Mannose 1-phosphate <=> GDP-mannose. GTP + D-Mannose 1-phosphate <=> Diphosphate + GDP-mannose (R00885, EC 2.7.7.13). Catalysed by mannose-1-phosphate guanylyltransferase: D4Z93_00685.
  Anthraniloyl-CoA <=> 2-Methylquinolin-4-ol. Anthraniloyl-CoA + 2 Malonyl-CoA <=> 2-Methylquinolin-4-ol + 3 CO2 + 3 CoA (R12049, EC 2.3.1.-). Catalysed by acyl carrier protein: D4Z93_05705, D4Z93_11535.
  L-Methionine <=> S-Adenosyl-L-methionine. Orthophosphate + Diphosphate + S-Adenosyl-L-methionine <=> ATP + L-Methionine + H2O (R00177, EC 2.5.1.6). Catalysed by S-adenosylmethionine synthetase: D4Z93_01025.
  Acetyl-CoA + Oxaloacetate <=> Citrate. Citrate + CoA <=> Acetyl-CoA + H2O + Oxaloacetate (R00351, EC 2.3.3.3). Catalysed by citrate (Re)-synthase: D4Z93_11375.
  Citrate <=> cis-Aconitate. Citrate <=> cis-Aconitate + H2O (R01325, EC 4.2.1.3). Catalysed by aconitate hydratase: D4Z93_11370.

Name of this pathway: Biosynthesis of secondary metabolites - Clostridium fermenticellae
KEGG pathway cfer01110
Class: Pathway map
